Generic genome-scale metabolic model of Homo sapiens (QuantitativeBiology/ai-hackathon-humangem): Fatty acid biosynthesis
Organism: Homo sapiens
75 reactions and 26 genes.

1. fatty acyl-CoA desaturase (N-C18:2CoA -> N-C18:3CoA), EC 1.14.19.1
   H+ + linolenoyl-CoA + NADH + O2 -> (6Z,9Z,12Z,15Z)-octadecatetraenoyl-CoA + 2 H2O + NAD+  (cytosol)
   Genes: FADS2
   MetaNetX MNXR97241

2. fatty-acyl-CoA elongation (N-C20:4CoA), EC 2.3.1.86
   (6Z,9Z,12Z,15Z)-octadecatetraenoyl-CoA + 5 H+ + malonyl-CoA + 4 NADPH + O2 -> (8Z,11Z,14Z,17Z)-eicosatetraenoyl-CoA + CO2 + CoA + 3 H2O + 4 NADP+  (cytosol)
   Genes: ELOVL5 or ELOVL4 or ELOVL6 or ELOVL2
   Evidence: PMID 11138005, 15189125
   MetaNetX MNXR99220

3. fatty acyl-CoA desaturase (N-C20:4CoA -> N-C20:5CoA), EC 1.14.19.1
   (8Z,11Z,14Z,17Z)-eicosatetraenoyl-CoA + H+ + NADH + O2 -> (5Z,8Z,11Z,14Z,17Z)-eicosapentaenoyl-CoA + 2 H2O + NAD+  (cytosol)
   Genes: FADS1
   MetaNetX MNXR97251

4. fatty-acyl-CoA elongation (N-C20:5CoA), EC 2.3.1.86
   (5Z,8Z,11Z,14Z,17Z)-eicosapentaenoyl-CoA + 5 H+ + malonyl-CoA + 4 NADPH + O2 -> (7Z,10Z,13Z,16Z,19Z)-docosapentaenoyl-CoA + CO2 + CoA + 3 H2O + 4 NADP+  (cytosol)
   Genes: ELOVL5 or ELOVL4 or ELOVL6 or ELOVL2
   Evidence: PMID 11138005, 15189125
   MetaNetX MNXR99224

5. fatty acyl-CoA desaturase (N-C18:2CoA -> N-C18:3CoA), EC 1.14.19.3
   H+ + linoleoyl-CoA + NADH + O2 -> gamma-linolenoyl-CoA + 2 H2O + NAD+  (cytosol)
   Genes: FADS2 or FADS1
   MetaNetX MNXR190902

6. fatty-acyl-CoA elongation (N-C18:3CoA), EC 2.3.1.86
   gamma-linolenoyl-CoA + 5 H+ + malonyl-CoA + 4 NADPH + O2 -> CO2 + CoA + dihomo-gamma-linolenoyl-CoA + 3 H2O + 4 NADP+  (cytosol)
   Genes: ELOVL5 or ELOVL4 or ELOVL6 or ELOVL2
   Evidence: PMID 11138005, 15189125
   MetaNetX MNXR99218

7. fatty acyl-CoA desaturase (N-C20:3CoA -> N-C20:4CoA), EC 1.14.19.1
   dihomo-gamma-linolenoyl-CoA + H+ + NADH + O2 -> arachidonoyl-CoA + 2 H2O + NAD+  (cytosol)
   Genes: FADS1
   MetaNetX MNXR97250

8. fatty-acyl-CoA elongation (N-C20:4CoA), EC 2.3.1.86
   arachidonoyl-CoA + 5 H+ + malonyl-CoA + 4 NADPH + O2 -> (7Z,10Z,13Z,16Z)-docosatetraenoyl-CoA + CO2 + CoA + 3 H2O + 4 NADP+  (cytosol)
   Genes: ELOVL5 or ELOVL4 or ELOVL6 or ELOVL2
   Evidence: PMID 11138005, 15189125
   MetaNetX MNXR99222

9. fatty acyl-CoA desaturase (N-C22:4CoA -> N-C22:5CoA), EC 1.14.19.1
   (7Z,10Z,13Z,16Z)-docosatetraenoyl-CoA + H+ + NADH + O2 -> (4Z,7Z,10Z,13Z,16Z)-docosapentaenoyl-CoA + 2 H2O + NAD+  (peroxisome)
   MetaNetX MNXR97252

10. fatty acyl-CoA desaturase (N-C22:5CoA -> N-C22:6CoA), EC 1.14.19.1
   (7Z,10Z,13Z,16Z,19Z)-docosapentaenoyl-CoA + H+ + NADH + O2 -> (4Z,7Z,10Z,13Z,16Z,19Z)-docosahexaenoyl-CoA + 2 H2O + NAD+  (peroxisome)
   MetaNetX MNXR97253

11. palmitoyl-CoA hydrolase, EC 3.1.2.2, 3.1.2.22
   H2O + palmitoyl-CoA -> CoA + H+ + palmitate  (peroxisome)
   Genes: ACOT7 or ACOT2 or PPT1 or BAAT or ACOT4 or ACOT1 or ACOT6 or PPT2 or EGFL8
   Evidence: PMID 10092594, 6151837
   Rhea 16645; KEGG R01274; MetaNetX MNXR190986

12. fatty acyl-CoA synthase (N-C8:0CoA), lumped reaction, EC 2.3.1.86
   acetyl-CoA + 9 H+ + 3 malonyl-CoA + 6 NADPH -> 3 CO2 + 3 CoA + 3 H2O + 6 NADP+ + octanoyl-CoA  (cytosol)
   Genes: FASN
   Evidence: PMID 11756679, 15507492, 2669958
   MetaNetX MNXR191067

13. fatty acyl-CoA synthase (N-C10:0CoA), EC 2.3.1.86
   3 H+ + malonyl-CoA + 2 NADPH + octanoyl-CoA -> CO2 + CoA + decanoyl-CoA + H2O + 2 NADP+  (cytosol)
   Evidence: PMID 11756679, 15507492, 2669958
   MetaNetX MNXR191047

14. fatty-acyl-CoA synthase (N-C12:0CoA), EC 2.3.1.86
   decanoyl-CoA + 3 H+ + malonyl-CoA + 2 NADPH -> CO2 + CoA + H2O + lauroyl-CoA + 2 NADP+  (cytosol)
   Evidence: PMID 11756679, 15507492
   MetaNetX MNXR191051

15. fatty-acyl-CoA synthase (N-C14:0CoA), EC 2.3.1.86
   3 H+ + lauroyl-CoA + malonyl-CoA + 2 NADPH -> CO2 + CoA + H2O + myristoyl-CoA + 2 NADP+  (cytosol)
   Evidence: PMID 11756679, 15507492, 2669958
   MetaNetX MNXR191055

16. fatty-acyl-CoA synthase (N-C16:0CoA), EC 2.3.1.86
   3 H+ + malonyl-CoA + myristoyl-CoA + 2 NADPH -> CO2 + CoA + H2O + 2 NADP+ + palmitoyl-CoA  (cytosol)
   Evidence: PMID 11756679, 15507492, 2669958
   MetaNetX MNXR191059

17. palmitoyl-CoA desaturase (N-C16:0CoA -> N-C16:1CoA), EC 1.14.19.1
   H+ + NADH + O2 + palmitoyl-CoA -> 2 H2O + NAD+ + palmitoleoyl-CoA  (cytosol)
   Genes: SCD
   Evidence: PMID 14967823
   MetaNetX MNXR97239

18. acetyl-CoA C-acyltransferase (malonyl-CoA), EC 2.3.1.16
   H+ + malonyl-CoA + palmitoleoyl-CoA -> CO2 + CoA + 3-oxo-cis-9-octadecenoyl-CoA  (cytosol)
   Genes: ELOVL5 or ELOVL4 or ELOVL6 or ELOVL2
   Evidence: PMID 10970790
   MetaNetX MNXR103846

19. acetyl-CoA C-acyltransferase (3-oxo-cis-9-octadecenoyl-CoA), EC 2.3.1.16
   H+ + NADPH + 3-oxo-cis-9-octadecenoyl-CoA <-> NADP+ + 3(S)-hydroxy-cis-9-octadecenoyl-CoA  (cytosol)
   Evidence: PMID 10970790
   MetaNetX MNXR103847

20. enoyl-CoA hydratase (3(S)-hydroxy-cis-9-octadecenoyl-CoA), EC 4.2.1.17
   3(S)-hydroxy-cis-9-octadecenoyl-CoA <-> H2O + trans,cis-2,9-octadecadienoyl-CoA  (cytosol)
   Evidence: PMID 10970790, 11567032, 2114179
   MetaNetX MNXR103848

21. alpha-methylacyl-CoA racemase (trans,cis-2,9-octadecadienoyl-CoA), EC 5.1.99.4
   H+ + NADPH + trans,cis-2,9-octadecadienoyl-CoA <-> NADP+ + oleoyl-CoA  (cytosol)
   Evidence: PMID 10970790
   MetaNetX MNXR103849

22. fatty acyl-CoA desaturase (N-C18:1CoA -> N-C18:2CoA), EC 1.14.19.3
   H+ + NADH + O2 + oleoyl-CoA -> (6Z,9Z)-octadecadienoyl-CoA + 2 H2O + NAD+  (cytosol)
   Genes: FADS2

23. fatty-acyl-CoA synthase (N-C18:0CoA), EC 2.3.1.86
   3 H+ + malonyl-CoA + 2 NADPH + palmitoyl-CoA -> CO2 + CoA + H2O + 2 NADP+ + stearoyl-CoA  (cytosol)
   Evidence: PMID 11756679, 15507492, 2669958
   MetaNetX MNXR191063

24. stearoyl-CoA desaturase (N-C18:0CoA -> N-C18:1CoA), EC 1.14.19.1
   H+ + NADH + O2 + stearoyl-CoA -> 2 H2O + NAD+ + oleoyl-CoA  (cytosol)
   Genes: SCD
   Evidence: PMID 14967823
   MetaNetX MNXR97243

25. stearoyl-CoA desaturase (N-C18:0CoA -> N-C18:1CoA), EC 1.14.19.1
   H+ + NADH + O2 + stearoyl-CoA -> 2 H2O + NAD+ + 11-octadecenoyl-CoA  (cytosol)
   Genes: SCD
   Evidence: PMID 14967823
   MetaNetX MNXR155733

26. fatty acyl-CoA desaturase (N-C18:1CoA -> N-C18:2CoA), EC 1.14.19.1
   H+ + NADH + O2 + 11-octadecenoyl-CoA -> (6Z,9Z)-octadecadienoyl-CoA + 2 H2O + NAD+  (cytosol)
   Genes: FADS2

27. stearoyl-CoA desaturase (N-C18:0CoA -> N-C18:1CoA), EC 1.14.19.1
   H+ + NADH + O2 + stearoyl-CoA -> (2E)-octadecenoyl-CoA + 2 H2O + NAD+  (cytosol)
   Genes: SCD
   Evidence: PMID 14967823
   MetaNetX MNXR97245

28. fatty acyl-CoA desaturase (N-C18:1CoA -> N-C18:2CoA), EC 1.14.19.3
   (2E)-octadecenoyl-CoA + H+ + NADH + O2 -> (6Z,9Z)-octadecadienoyl-CoA + 2 H2O + NAD+  (cytosol)
   Genes: FADS2

29. Desaturation of Myristic Acid to 9-Tetradecenoic Acid, EC 1.14.19.1
   H+ + myristoyl-CoA + NADH + O2 -> 2 H2O + NAD+ + tetradecenoyl-CoA (N-C14:1)  (cytosol)
   Genes: FADS2

30. B-Ketoacyl Synthetase (Palmitate, N-C16:0), EC 2.3.1.85
   acetyl-CoA + 20 H+ + 7 malonyl-CoA + 14 NADPH -> 7 CO2 + 8 CoA + 6 H2O + 14 NADP+ + palmitate  (cytosol)
   Evidence: PMID 11756679, 15507492, 2669958
   MetaNetX MNXR189688

31. Fas180, EC 2.7.1.91
   3 H+ + malonyl-CoA + 2 NADPH + palmitate -> CO2 + CoA + H2O + 2 NADP+ + stearate  (cytosol)
   Evidence: PMID 22041191
   MetaNetX MNXR191061

32. dodecanoyl-[acyl-carrier-protein] hydrolase, EC 3.1.2.14, 3.1.2.21
   dodecanoyl-[ACP] + H2O -> [ACP] + H+ + lauric acid  (cytosol)
   Genes: OLAH or FASN
   Rhea 30119; KEGG R04014

33. acetyl-CoA:[acyl-carrier-protein] S-acetyltransferase, EC 2.3.1.85
   [ACP] + acetyl-CoA -> acetyl-[ACP] + CoA  (cytosol)
   Genes: FASN
   Evidence: PMID 11750882, 4452359, 6137188, 7567999, 7834997, 8962082
   Rhea 41788; KEGG R01624; MetaNetX MNXR152849

34. Malonyl-CoA:[acyl-carrier-protein] S-malonyltransferase, EC 2.3.1.85, 2.3.1.39
   [ACP] + malonyl-CoA -> CoA + malonyl-[ACP]  (cytosol)
   Genes: MCAT or FASN
   Evidence: PMID 11750882, 12882974, 4452359, 6137188, 7567999, 7834997, 8962082
   Rhea 41792; KEGG R01626; MetaNetX MNXR145557

35. 3-Oxoacyl-Acp Synthase, Mitochondrial Polyunsaturated Fatty Acid Biosynthesis, EC 2.3.1.85
   H+ + hexadecanoyl-[ACP] + malonyl-[ACP] -> [ACP] + CO2 + 3-Oxostearoyl-ACP  (cytosol)
   Genes: OXSM
   Evidence: PMID 11750882, 4452359, 6137188, 7567999, 7834997, 8962082

36. Fatty Acid Synthase Polyunsaturated Fatty Acid Biosynthesis, EC 2.3.1.85
   H+ + NADPH + 3-Oxostearoyl-ACP -> NADP+ + 3-Hydroxystearoyl-ACP  (cytosol)
   Genes: FASN
   Evidence: PMID 11750882, 4452359, 6137188, 7567999, 7834997, 8962082

37. Fatty Acid Synthase Polyunsaturated Fatty Acid Biosynthesis, EC 2.3.1.85
   3-Hydroxystearoyl-ACP -> H2O + (2E)-Octadecenoyl-ACP  (cytosol)
   Genes: FASN
   Evidence: PMID 7567999

38. Fatty Acid Synthase Polyunsaturated Fatty Acid Biosynthesis, EC 2.3.1.85
   H+ + NADPH + (2E)-Octadecenoyl-ACP -> NADP+ + Stearoyl-ACP  (cytosol)
   Genes: FASN
   Evidence: PMID 7567999

39. Oleoyl-Acp Hydrolase, EC 2.3.1.85
   H2O + Stearoyl-ACP -> [ACP] + H+ + stearate  (cytosol)
   Genes: OLAH
   Evidence: PMID 7567999

40. tetradecanoyl-[acyl-carrier protein] hydrolase, EC 3.1.2.14, 2.3.1.85
   H2O + tetradecanoyl-[ACP] -> [ACP] + H+ + myristic acid  (cytosol)
   Genes: OLAH or FASN
   Rhea 30123; KEGG R08159; MetaNetX MNXR150158

41. hexadecanoyl-[acyl-carrier protein] hydrolase, EC 3.1.2.14, 2.3.1.85
   H2O + hexadecanoyl-[ACP] -> [ACP] + H+ + palmitate  (cytosol)
   Genes: OLAH or FASN
   Evidence: PMID 7567999
   Rhea 41932; KEGG R01706; MetaNetX MNXR147399, MNXR99097

42. oleoyl-[acyl-carrier-protein] hydrolase (tridecanoyl-[ACP]), EC 3.1.2.14, 2.3.1.85
   H2O + tridecanoyl-[ACP] -> [ACP] + H+ + tridecylic acid  (cytosol)
   Genes: OLAH or FASN

43. oleoyl-[acyl-carrier-protein] hydrolase (pentadecanoyl-[ACP]), EC 3.1.2.14, 2.3.1.85
   H2O + pentadecanoyl-[ACP] -> [ACP] + H+ + pentadecylic acid  (cytosol)
   Genes: OLAH or FASN

44. oleoyl-[acyl-carrier-protein] hydrolase (heptadecanoyl-[ACP]), EC 3.1.2.14, 2.3.1.85
   H2O + heptadecanoyl-[ACP] -> [ACP] + H+ + margaric acid  (cytosol)
   Genes: OLAH or FASN

45. palmitoyl-CoA hydrolase, EC 3.1.2.2
   H2O + stearoyl-CoA <-> CoA + H+ + stearate  (mitochondria)
   Genes: ACOT7 or ACOT2 or THEM5
   Evidence: PMID 10092594, 10578051, 16103133, 16940157, 9153233
   Rhea 30139; KEGG R08174; MetaNetX MNXR190988

46. palmitoyl-CoA hydrolase, EC 3.1.2.2
   H2O + stearoyl-CoA <-> CoA + H+ + stearate  (peroxisome)
   Genes: ACOT8 or BAAT or ACOT4
   Evidence: PMID 10092594, 10578051, 16103133, 16940157, 9153233
   Rhea 30139; KEGG R08174; MetaNetX MNXR190988

47. lysyl oxidase like (eicosanoyl-CoA), EC 1.4.3.13
   eicosanoyl-CoA + H+ + malonyl-CoA -> 3-oxodocosanoyl-CoA + CO2 + CoA  (extracellular)
   Genes: LOXL2
   Evidence: PMID 10479480
   Rhea 35328, 35327; MetaNetX MNXR188750

48. (2E)-docosenoyl-CoA reduction
   (2E)-docosenoyl-CoA + H+ + NADPH <-> docosanoyl-CoA + NADP+  (nucleus)
   Evidence: PMID 10479480
   Rhea 39194, 39191

49. HIRA interacting protein (docosanoyl-CoA)
   docosanoyl-CoA + H+ + malonyl-CoA -> 3-oxotetracosanoyl-CoA + CO2 + CoA  (nucleus)
   Genes: HIRIP3
   Evidence: PMID 10479480
   Rhea 36508, 36507; MetaNetX MNXR146266

50. palmitoyl-CoA hydrolase, EC 3.1.2.2
   eicosanoyl-CoA + H2O <-> CoA + eicosanoate + H+  (mitochondria)
   Genes: ACOT7 or ACOT2
   Evidence: PMID 10092594, 10578051, 16103133, 16940157, 9153233
   Rhea 40150, 40147; KEGG R08175; MetaNetX MNXR188754

51. palmitoyl-CoA hydrolase, EC 3.1.2.2
   eicosanoyl-CoA + H2O <-> CoA + eicosanoate + H+  (peroxisome)
   Genes: ACOT8 or BAAT or ACOT4
   Evidence: PMID 10092594, 10578051, 16103133, 16940157, 9153233
   Rhea 40150, 40147; KEGG R08175; MetaNetX MNXR188754

52. palmitoyl-CoA hydrolase, EC 3.1.2.2
   docosanoyl-CoA + H2O <-> behenic acid + CoA + H+  (mitochondria)
   Genes: ACOT7 or ACOT2
   Evidence: PMID 10092594, 10578051, 16103133, 16940157, 9153233
   Rhea 40783; KEGG R08184; MetaNetX MNXR103463

53. palmitoyl-CoA hydrolase, EC 3.1.2.2
   docosanoyl-CoA + H2O <-> behenic acid + CoA + H+  (peroxisome)
   Genes: ACOT8 or BAAT or ACOT4
   Evidence: PMID 10092594, 10578051, 16103133, 16940157, 9153233
   Rhea 40783; KEGG R08184; MetaNetX MNXR103463

54. palmitoyl-CoA hydrolase, EC 3.1.2.2
   H2O + tetracosanoyl-CoA <-> CoA + H+ + lignocerate  (mitochondria)
   Genes: ACOT7 or ACOT2
   Evidence: PMID 10092594, 10578051, 16103133, 16940157, 9153233
   Rhea 40787; KEGG R08185; MetaNetX MNXR188756

55. palmitoyl-CoA hydrolase, EC 3.1.2.2
   H2O + tetracosanoyl-CoA <-> CoA + H+ + lignocerate  (peroxisome)
   Genes: ACOT8 or BAAT or ACOT4
   Evidence: PMID 10092594, 10578051, 16103133, 16940157, 9153233
   Rhea 40787; KEGG R08185; MetaNetX MNXR188756

56. very-long-chain 3-oxoacyl-CoA synthase (malonyl-CoA), EC 2.3.1.199
   H+ + malonyl-CoA + palmitoyl-CoA -> 3-oxooctadecanoyl-CoA + CO2 + CoA  (endoplasmic reticulum)
   Genes: ELOVL5 or ELOVL1 or ELOVL6 or ELOVL2
   Evidence: PMID 10479480
   Rhea 35315; KEGG R07758; MetaNetX MNXR190458

57. ELOVL fatty acid elongase (3-oxooctadecanoyl-CoA), EC 2.7.4.9
   3-oxooctadecanoyl-CoA + H+ + NADPH <-> 3-hydroxyoctadecanoyl-CoA + NADP+  (endoplasmic reticulum)
   Genes: ELOVL1
   Evidence: PMID 10479480
   Rhea 35302, 35299; KEGG R07759; MetaNetX MNXR198511

58. HIRA interacting protein (3-hydroxyoctadecanoyl-CoA), EC 2.7.4.9
   3-hydroxyoctadecanoyl-CoA <-> (2E)-octadecenoyl-CoA + H2O  (nucleus)
   Genes: HIRIP3
   Evidence: PMID 10479480
   Rhea 35350, 35347; KEGG R07760; MetaNetX MNXR198513

59. anaphase promoting complex ((2E)-octadecenoyl-CoA), EC 2.7.4.6
   (2E)-octadecenoyl-CoA + H+ + NADPH <-> NADP+ + stearoyl-CoA  (nucleus)
   Genes: ANAPC11
   Evidence: PMID 10479480
   Rhea 35351; KEGG R07761; MetaNetX MNXR190960

60. acetyl-CoA C-acyltransferase (malonyl-CoA), EC 2.3.1.16
   H+ + malonyl-CoA + palmitoleoyl-CoA -> CO2 + CoA + 3-oxo-cis-9-octadecenoyl-CoA  (endoplasmic reticulum)
   Genes: ELOVL5 or ELOVL1 or ELOVL6 or ELOVL2
   Evidence: PMID 10970790
   MetaNetX MNXR103846

61. ELOVL fatty acid elongase (3-oxo-cis-9-octadecenoyl-CoA), EC 4.2.1.17
   H+ + NADPH + 3-oxo-cis-9-octadecenoyl-CoA <-> NADP+ + 3(S)-hydroxy-cis-9-octadecenoyl-CoA  (endoplasmic reticulum)
   Genes: ELOVL1
   Evidence: PMID 10970790
   MetaNetX MNXR103847

62. ELOVL fatty acid elongase (3(S)-hydroxy-cis-9-octadecenoyl-CoA), EC 4.2.1.17
   3(S)-hydroxy-cis-9-octadecenoyl-CoA <-> H2O + trans,cis-2,9-octadecadienoyl-CoA  (endoplasmic reticulum)
   Genes: ELOVL1
   Evidence: PMID 10970790, 11567032, 2114179
   MetaNetX MNXR103848

63. ELOVL fatty acid elongase (trans,cis-2,9-octadecadienoyl-CoA), EC 2.3.1.199
   H+ + NADPH + trans,cis-2,9-octadecadienoyl-CoA <-> NADP+ + oleoyl-CoA  (endoplasmic reticulum)
   Genes: ELOVL1
   Evidence: PMID 10970790
   MetaNetX MNXR103849

64. ELOVL fatty acid elongase (malonyl-CoA), EC 2.3.1.199
   H+ + malonyl-CoA + oleoyl-CoA -> 3-oxo-11-cis-eicosenoyl-CoA + CO2 + CoA  (endoplasmic reticulum)
   Genes: ELOVL5 or ELOVL1 or ELOVL6 or ELOVL2
   Evidence: PMID 10970790
   Rhea 36511; MetaNetX MNXR103830

65. ELOVL fatty acid elongase (3-oxo-11-cis-eicosenoyl-CoA), EC 2.3.1.199
   3-oxo-11-cis-eicosenoyl-CoA + H+ + NADPH <-> 3(S)-hydroxy-11-cis-eicosenoyl-CoA + NADP+  (endoplasmic reticulum)
   Genes: ELOVL1
   Evidence: PMID 10970790
   MetaNetX MNXR103833

66. ELOVL fatty acid elongase (3(S)-hydroxy-11-cis-eicosenoyl-CoA), EC 2.3.1.199
   3(S)-hydroxy-11-cis-eicosenoyl-CoA <-> H2O + trans,cis-2,11-eicosadienoyl-CoA  (endoplasmic reticulum)
   Genes: ELOVL1
   Evidence: PMID 10970790
   MetaNetX MNXR103834

67. ELOVL fatty acid elongase (trans,cis-2,11-eicosadienoyl-CoA), EC 2.3.1.199
   H+ + NADPH + trans,cis-2,11-eicosadienoyl-CoA <-> (11Z)-eicosenoyl-CoA + NADP+  (endoplasmic reticulum)
   Genes: ELOVL1
   Evidence: PMID 10970790
   MetaNetX MNXR103835

68. ELOVL fatty acid elongase ((11Z)-eicosenoyl-CoA), EC 2.3.1.199
   (11Z)-eicosenoyl-CoA + H+ + malonyl-CoA -> 3-oxo-13cis-docosenoyl-CoA + CO2 + CoA  (endoplasmic reticulum)
   Genes: ELOVL5 or ELOVL1 or ELOVL6 or ELOVL2
   Evidence: PMID 10970790
   MetaNetX MNXR103831

69. ELOVL fatty acid elongase (3-oxo-13cis-docosenoyl-CoA), EC 2.3.1.199
   3-oxo-13cis-docosenoyl-CoA + H+ + NADPH <-> 3(S)-hydroxy-13-cis-docosenoyl-CoA + NADP+  (endoplasmic reticulum)
   Genes: ELOVL1
   Evidence: PMID 10970790
   MetaNetX MNXR103836

70. ELOVL fatty acid elongase (3(S)-hydroxy-13-cis-docosenoyl-CoA), EC 2.3.1.199
   3(S)-hydroxy-13-cis-docosenoyl-CoA <-> H2O + trans,cis-2,13-docosadienoyl-CoA  (endoplasmic reticulum)
   Genes: ELOVL1
   Evidence: PMID 10970790
   MetaNetX MNXR103837

71. ELOVL fatty acid elongase (trans,cis-2,13-docosadienoyl-CoA), EC 2.3.1.199
   H+ + NADPH + trans,cis-2,13-docosadienoyl-CoA <-> (13Z)-docosenoyl-CoA + NADP+  (endoplasmic reticulum)
   Genes: ELOVL1
   Evidence: PMID 10970790
   MetaNetX MNXR103838

72. ELOVL fatty acid elongase ((13Z)-docosenoyl-CoA), EC 2.3.1.199
   (13Z)-docosenoyl-CoA + H+ + malonyl-CoA -> 3-oxo-cis-15-tetracosaenoyl-CoA + CO2 + CoA  (endoplasmic reticulum)
   Genes: ELOVL5 or ELOVL1 or ELOVL6 or ELOVL2
   Evidence: PMID 10970790
   MetaNetX MNXR103832

73. ELOVL fatty acid elongase (3-oxo-cis-15-tetracosaenoyl-CoA), EC 1.1.1.35
   3-oxo-cis-15-tetracosaenoyl-CoA + H+ + NADPH <-> 3(S)-hydroxy-cis-15-tetracosaenoyl-CoA + NADP+  (endoplasmic reticulum)
   Genes: ELOVL1
   Evidence: PMID 10970790
   MetaNetX MNXR103840

74. ELOVL fatty acid elongase (3(S)-hydroxy-cis-15-tetracosaenoyl-CoA), EC 1.1.1.35
   3(S)-hydroxy-cis-15-tetracosaenoyl-CoA <-> H2O + trans,cis-2,15-tetracosadienoyl-CoA  (endoplasmic reticulum)
   Genes: ELOVL1
   Evidence: PMID 10970790
   MetaNetX MNXR103841

75. ELOVL fatty acid elongase (trans,cis-2,15-tetracosadienoyl-CoA), EC 2.3.1.199
   H+ + NADPH + trans,cis-2,15-tetracosadienoyl-CoA <-> (15Z)-tetracosenoyl-CoA + NADP+  (endoplasmic reticulum)
   Genes: ELOVL1
   Evidence: PMID 10970790
   MetaNetX MNXR103842